Published model iJN678: Vitamins and Cofactor Biosynthesis
Organism: Synechocystis sp. PCC 6803
4 reactions and 2 genes.
The model file names no subsystems; reactions are grouped by the subsystem or pathway that their identifiers have in BiGG, VMH, KEGG or MetaCyc, so a group may be only a fragment of its pathway.

reaction | equation | compartment | EC | gene rule | PMID
ADCPS1: adenosylcobinamide-phosphate synthase | Adenosyl cobyrinate hexaamide, Adenosylcobyric acid + 1-Aminopropan-2-ol + ATP => Adenosyl cobinamide + ADP + H+ + Phosphate | cytosplasm | 6.3.1.10 | slr1925 | -
ADCPS2: adenosylcobinamide-phosphate synthase | Adenosyl cobyrinate hexaamide, Adenosylcobyric acid + D-1-Aminopropan-2-ol O-phosphate + ATP => Adenosyl cobinamide phosphate + ADP + H+ + Phosphate | cytosplasm | 6.3.1.10 | slr1925 | -
CYRDAR: cob(II)yrinic acid a,c-diamide reductase | 2 Cob(II)yrinate a,c diamide + Nicotinamide adenine dinucleotide - reduced => 2 Cob(I)yrinate a,c diamide + H+ + Nicotinamide adenine dinucleotide | cytosplasm | - | - | -
PPNCL: phosphopantothenate-cysteine ligase | D-4'-Phosphopantothenate + CTP + L-Cysteine => N-((R)-4-Phosphopantothenoyl)-L-cysteine + CDP + H+ + Phosphate | cytosplasm | 6.3.2.5 | sll0250 | -